AGORA2 Enterococcus faecalis B4008: Reactions with no subsystem
Organism: Enterococcus faecalis B4008
11 reactions and 10 genes.

1. ATP synthase (four protons for one ATP), EC 3.6.3.14
   ADP [cytosol] + 4 proton [extracellular space] + hydrogenphosphate [cytosol] -> ATP [cytosol] + Water [cytosol] + 3 proton [cytosol]
   Genes: SQ5_RS15420 and unknown genes and SQ5_RS15415 and unknown gene and SQ5_RS15425 and unknown gene and SQ5_RS15410 and SQ5_RS15405

2. cytochrome oxidase bd (ubiquinol-8: 2 protons), EC 1.10.3.14
   2 proton [cytosol] + 0.5 O2 [cytosol] + Ubiquinol-8 [cytosol] -> Water [cytosol] + 2 proton [extracellular space] + Ubiquinone-8 [cytosol]
   Genes: 1157399.3.2065.peg or 1157399.3.2066_17.peg

3. frdo, EC 1.18.1.2
   Reduced ferredoxin + Nicotinamide adenine dinucleotide phosphate -> Oxidized ferredoxin + proton + Nicotinamide adenine dinucleotide phosphate - reduced  (cytosol)

4. hydrogenase (ubiquinone-8: 2 protons), EC 1.12.99.6
   Hydrogen [cytosol] + 2 proton [cytosol] + Ubiquinone-8 [cytosol] -> 2 proton [extracellular space] + Ubiquinol-8 [cytosol]
   Genes: unknown genes and SQ5_RS13205 and unknown genes

5. NADH dehydrogenase (ubiquinone-8 ), EC 1.6.5.3
   proton + Nicotinamide adenine dinucleotide - reduced + Ubiquinone-8 -> Nicotinamide adenine dinucleotide + Ubiquinol-8  (cytosol)
   Genes: SQ5_RS20115 or SQ5_RS13175

6. cytochrome oxidase bd (menaquinol-8: 2 protons), EC 1.10.3.12
   2 proton [cytosol] + Menaquinol 8 [cytosol] + 0.5 O2 [cytosol] -> Water [cytosol] + 2 proton [extracellular space] + Menaquinone 8 [cytosol]
   Genes: 1157399.3.2065.peg or 1157399.3.2066_17.peg

7. NADH dehydrogenase (menaquinone-8 & 0 protons), EC 1.6.5.3
   proton + Menaquinone 8 + Nicotinamide adenine dinucleotide - reduced -> Menaquinol 8 + Nicotinamide adenine dinucleotide  (cytosol)
   Genes: SQ5_RS13175 or SQ5_RS20115

8. Trimethylamine N-oxide reductase (menaquinol 8), EC 1.6.6.9
   proton + Menaquinol 8 + Trimethylamine N-oxide -> Water + Menaquinone 8 + trimethylamine  (cytosol)

9. bio1
   0.0079397 10-Formyltetrahydrofolate + 0.0079397 2-Demethylmenaquinone 8 + 0.0079397 5-Methyltetrahydrofolate + 0.0079397 acyl carrier protein + 0.0018061 Peptidoglycan polymer (n subunits) + 0.0079397 Adenosylcobalamin + 0.0018061 Anteisoheptadecanoyllipoteichoic acid (n=24), linked, unsubstituted + 0.0018061 Anteisoheptadecanoyllipoteichoic acid (n=24), linked, N-acetyl-D-glucosamine + 0.0018061 Anteisoheptadecanoyllipoteichoic acid (n=24), linked, D-alanine substituted + 0.0018061 Anteisoheptadecanoyllipoteichoic acid (n=24), linked, glucose substituted + 0.26756 L-alanine + 0.0079397 S-Adenosyl-L-methionine + 0.1934 L-arginine + 0.14833 L-asparagine + 0.14833 L-aspartate + 41.2914 ATP + 0.0079397 calcium(2+) + 0.0079397 Chloride + 0.0085871 cardiolipin (tetraoctadecanoyl, n-C18:0) + 0.0085871 cardiolipin (14-methyl-hexadecanoyl, anteiso-C17) + 0.0085871 cardiolipin (15-methyl-hexadecanoyl, iso-C17) + 0.0079397 Coenzyme A + 0.0079397 Co2+ + 0.026124 CTP + 0.0079397 Cu2+ + 0.056954 L-cysteine + 0.016798 dATP + 0.010079 dCTP + 0.010079 dGTP + DNA replication + 0.016798 dTTP + 0.0079397 Flavin adenine dinucleotide oxidized + 0.0079397 Fe2+ + 0.0079397 Fe3+ + 0.261 L-glutamine + 0.261 L-glutamate + 0.40933 Glycine + 0.0018061 glycerol teichoic acid (n=45), linked, unsubstituted + 0.0018061 glycerol teichoic acid (n=45), linked, D-ala substituted + 0.0018061 glycerol teichoic acid (n=45), linked, glucose substituted + 0.0079397 Reduced glutathione + 0.042403 GTP + 41.257 proton + 0.081948 L-histidine + 0.0018061 Isoheptadecanoyllipoteichoic acid (n=24), linked, unsubstituted + 0.0018061 Isoheptadecanoyllipoteichoic acid (n=24), linked, N-acetyl-D-glucosamine + 0.0018061 Isoheptadecanoyllipoteichoic acid (n=24), linked, D-alanine substituted + 0.0018061 Isoheptadecanoyllipoteichoic acid (n=24), linked, glucose substituted + 0.27043 L-isoleucine + 0.0079397 potassium + 0.34746 L-leucine + 0.3237 L-lysine + 0.1135 L-methionine + 0.0079397 magnesium + 0.0079397 Mn2+ + 0.0079397 Menaquinone 8 + 0.0079397 Nicotinamide adenine dinucleotide + 0.0079397 Nicotinamide adenine dinucleotide phosphate + 0.0085871 phosphatidylethanolamine (dioctadecanoyl, n-C18:0) + 0.0085871 Phosphatidylethanolamine (14-methyl-hexadecanoyl, anteiso-C17) + 0.0085871 Phosphatidylethanolamine (15-methyl-hexadecanoyl, iso-C17) + 0.0085871 Phosphatidylglycerol (dioctadecanoyl, n-C18:0) + 0.0085871 Phosphatidylglycerol (14-methyl-hexadecanoyl, anteiso-C17) + 0.0085871 Phosphatidylglycerol (15-methyl-hexadecanoyl, iso-C17) + 0.17619 L-phenylalanine + 0.0079397 Protoheme + 0.16103 L-proline + Protein biosynthesis + 0.0079397 Putrescine + 0.0079397 Pyridoxal 5-phosphate + 0.0079397 Ubiquinone-8 + 0.0079397 Riboflavin + RNA transcription + 0.21675 L-serine + 0.0079397 Siroheme + 0.0079397 sulfate + 0.0079397 Spermidine + 0.0018061 Stearoyllipoteichoic acid (n=24), linked, unsubstituted + 0.0018061 Stearoyllipoteichoic acid (n=24), linked, N-acetyl-D-glucosamine + 0.0018061 Stearoyllipoteichoic acid (n=24), linked, D-alanine substituted + 0.0018061 Stearoyllipoteichoic acid (n=24), linked, glucose substituted + 0.0018061 minor teichoic acid (acetylgalactosamine glucose phosphate, n=30) + 0.0079397 5,6,7,8-Tetrahydrofolate + 0.0079397 Thiamine diphosphate + 0.18684 L-threonine + 0.054496 L-tryptophan + 0.11104 L-tyrosine + 0.0018061 Undecaprenyl diphosphate + 0.028225 UTP + 0.30772 L-valine + 0.0079397 Zinc -> 0.0072242 Peptidoglycan polymer (n-1 subunits) + 41.257 ADP + 0.0079397 apoprotein + Produced biomass + 0.0079397 Cobinamide + 0.0079397 5,6-Dimethylbenzimidazole + 45.354 Water + 41.2491 hydrogenphosphate + 0.1849 Diphosphate  (cytosol)

10. NADH dehydrogenase (demethylmenaquinone-8 & 0 protons), EC 1.6.5.3
   2-Demethylmenaquinone 8 + proton + Nicotinamide adenine dinucleotide - reduced -> 2-Demethylmenaquinol 8 + Nicotinamide adenine dinucleotide  (cytosol)
   Genes: SQ5_RS20115 or SQ5_RS13175

11. Trimethylamine N-oxide reductase (demethylmenaquinol 8), EC 1.6.6.9
   2-Demethylmenaquinol 8 + proton + Trimethylamine N-oxide -> 2-Demethylmenaquinone 8 + Water + trimethylamine  (cytosol)